One subsystem of model_lpl_bit (BioSystemsUM/merlinv4_paper), a genome-scale metabolic model of Lactiplantibacillus plantarum WCFS1: 12 reactions and 14 genes.
The model file names no subsystems; reactions are grouped by the subsystem or pathway that their identifiers have in BiGG, VMH, KEGG or MetaCyc, so a group may be only a fragment of its pathway.

1. 2dda7p_c → 3dhq_c + pi_c, EC 4.2.3.4
   2-Dehydro-3-deoxy-D-arabino-heptonate 7-phosphate → 3-Dehydroquinate + Phosphate  (cytosol)
   Genes: lp_1086

2. 3dhq_c → 3dhsk_c + h2o_c, EC 4.2.1.10
   3-Dehydroquinate → 3-Dehydroshikimate + H2O  (cytosol)
   Genes: lp_3493

3. 3dhsk_c + h_c + nadph_c ⇌ nadp_c + skm_c, EC 1.1.1.282, 1.1.1.25
   H+ + NADPH + 3-Dehydroshikimate ⇌ NADP+ + Shikimate  (cytosol)
   Genes: lp_3494 or lp_1084 or lp_3498 or lp_3499

4. atp_c + skm_c → adp_c + h_c + skm5p_c, EC 2.7.1.71
   Shikimate + ATP → H+ + Shikimate 5-phosphate + ADP  (cytosol)
   Genes: lp_2033

5. pep_c + skm5p_c ⇌ 3psme_c + pi_c, EC 2.5.1.19
   Shikimate 5-phosphate + Phosphoenolpyruvate ⇌ 5-O-(1-Carboxyvinyl)-3-phosphoshikimate + Phosphate  (cytosol)
   Genes: lp_2035

6. 3psme_c → chor_c + pi_c, EC 4.2.3.5
   5-O-(1-Carboxyvinyl)-3-phosphoshikimate → Chorismate + Phosphate  (cytosol)
   Genes: lp_2037

7. chor_c + gln__L_c → anth_c + glu__L_c + h_c + pyr_c, EC 4.1.3.27
   Chorismate + L-Glutamine → Anthranilate + H+ + Pyruvate + L-Glutamate  (cytosol)

8. anth_c + prpp_c → ppi_c + pran_c, EC 2.4.2.18
   Anthranilate + 5-Phospho-alpha-D-ribose 1-diphosphate → Diphosphate + N-(5-Phospho-D-ribosyl)anthranilate  (cytosol)
   Genes: lp_1654

9. indole_c + ser__L_c → h2o_c + trp__L_c, EC 4.2.1.122, 4.2.1.20
   Indole + L-Serine → L-Tryptophan + H2O  (cytosol)
   Genes: lp_1658 and lp_1657

10. 2cpr5p_c + h_c → 3ig3p_c + co2_c + h2o_c, EC 4.1.1.48
   H+ + 1-(2-Carboxyphenylamino)-1-deoxy-D-ribulose 5-phosphate → C'-(3-Indolyl)-glycerol 3-phosphate + H2O + CO2  (cytosol)
   Genes: lp_1655

11. 3ig3p_c + ser__L_c → g3p_c + h2o_c + trp__L_c, EC 4.2.1.20
   C'-(3-Indolyl)-glycerol 3-phosphate + L-Serine → L-Tryptophan + Glyceraldehyde 3-phosphate + H2O  (cytosol)
   Genes: lp_1658 and lp_1657

12. nad_c + pphn_c → 34hpp_c + co2_c + nadh_c, EC 1.3.1.12
   NAD+ + Prephenate → 3-(4-Hydroxyphenyl)pyruvate + NADH + CO2  (cytosol)
   Genes: lp_2034

Genes: lp_1086, lp_3494, lp_1084, lp_3498, lp_3499, lp_1658, lp_1657, lp_2037, lp_1655, lp_1654, lp_3493, lp_2034, lp_2033, lp_2035

Subsystem: Tyrosine, Tryptophan, and Phenylalanine Metabolism